Pathway: Teichoic acid biosynthesis - Tetragenococcus halophilus YJ1
KEGG pathway tey00552
Organism: Tetragenococcus halophilus YJ1 (Prokaryotes > Bacteria > Bacilli > Tetragenococcus)
Genes are placed on KEGG's reference pathway by orthology. The organism may not use every step.
Class: Metabolism > Glycan biosynthesis and metabolism

Teichoic acids (TAs) are a class of cell surface glycopolymers found in the cell wall of Gram-positive bacteria. They are anionic polymers consisting of glycerol phosphate (GroP) or ribitol phosphate (RboP) repeat units linked by phosphodiester bonds. There are two types of teichoic acids: wall teichoic acid (WTA), which is attached to peptidoglycan by a disaccharide linkage unit, and lipoteichoic acid (LTA), which is attached to the plasma membrane by the Glc-DAG anchor. The repat units of both WTA and LTA may further be modified by glycosyl residues and/or D-alanine esters, generating structural variations.

## Reactions
di-trans,poly-cis-Undecaprenyl diphosphate => di-trans,poly-cis-Undecaprenyl phosphate. di-trans,poly-cis-Undecaprenyl diphosphate + H2O <=> di-trans,poly-cis-Undecaprenyl phosphate + Orthophosphate (R05627, EC 3.6.1.27). Catalysed by undecaprenyl-diphosphatase: GLW17_01170, GLW17_07775; undecaprenyl-diphosphatase: GLW17_06305.
UDP-N-acetyl-D-glucosamine + di-trans,poly-cis-Undecaprenyl phosphate => N-Acetyl-alpha-D-glucosaminyl-diphospho-ditrans,octacis-undecaprenol. UDP-N-acetyl-D-glucosamine + di-trans,poly-cis-Undecaprenyl phosphate <=> N-Acetyl-alpha-D-glucosaminyl-diphospho-ditrans,octacis-undecaprenol + UMP (R12859, EC 2.7.8.33). Catalysed by UDP-GlcNAc:undecaprenyl-phosphate/decaprenyl-phosphate GlcNAc-1-phosphate transferase: GLW17_10120.
N-Acetyl-alpha-D-glucosaminyl-diphospho-ditrans,octacis-undecaprenol + UDP-N-acetyl-D-mannosamine => N-Acetyl-beta-D-mannosaminyl-(1->4)-N-acetyl-alpha-D-glucosaminyl-diphospho-ditrans,octacis-undecaprenol. UDP-N-acetyl-D-mannosamine + N-Acetyl-alpha-D-glucosaminyl-diphospho-ditrans,octacis-undecaprenol <=> N-Acetyl-beta-D-mannosaminyl-(1->4)-N-acetyl-alpha-D-glucosaminyl-diphospho-ditrans,octacis-undecaprenol + UDP (R06129, EC 2.4.1.187). Catalysed by N-acetylglucosaminyldiphosphoundecaprenol N-acetyl-beta-D-mannosaminyltransferase: GLW17_02025.
N-Acetyl-beta-D-mannosaminyl-(1->4)-N-acetyl-alpha-D-glucosaminyl-diphospho-ditrans,octacis-undecaprenol + CDP-glycerol => 4-O-[(2R)-1-Glycerophospho]-N-acetyl-beta-D-mannosaminyl-(1->4)-N-acetyl-alpha-D-glucosaminyl-diphospho-ditrans,octacis-undecaprenol. CDP-glycerol + N-Acetyl-beta-D-mannosaminyl-(1->4)-N-acetyl-alpha-D-glucosaminyl-diphospho-ditrans,octacis-undecaprenol <=> CMP + 4-O-[(2R)-1-Glycerophospho]-N-acetyl-beta-D-mannosaminyl-(1->4)-N-acetyl-alpha-D-glucosaminyl-diphospho-ditrans,octacis-undecaprenol (R12860, EC 2.7.8.44). Catalysed by teichoic acid glycerol-phosphate primase: GLW17_02030.
CDP-glycerol + 4-O-[(2R)-1-Glycerophospho]-N-acetyl-beta-D-mannosaminyl-(1->4)-N-acetyl-alpha-D-glucosaminyl-diphospho-ditrans,octacis-undecaprenol => PolyGroP-WTA. n CDP-glycerol + 4-O-[(2R)-1-Glycerophospho]-N-acetyl-beta-D-mannosaminyl-(1->4)-N-acetyl-alpha-D-glucosaminyl-diphospho-ditrans,octacis-undecaprenol <=> n CMP + PolyGroP-WTA (R12861, EC 2.7.8.12). Catalysed by CDP-glycerol glycerophosphotransferase: GLW17_02020, GLW17_02040, GLW17_02065, GLW17_01995.
CDP-ribitol + Und-PP-GlcNAc-ManNAc-GroP-RboP => PolyRboP-WTA. n CDP-ribitol + Und-PP-GlcNAc-ManNAc-GroP-RboP <=> n CMP + PolyRboP-WTA (R12865, EC 2.7.8.47). Catalysed by CDP-ribitol ribitolphosphotransferase / teichoic acid ribitol-phosphate polymerase: GLW17_02095.
(GlcNAc)1 (Gro)2 (ManNAc)1 (P)2 (PP-Und)1 + CDP-ribitol => (GlcNAc)1 (Gro)2 (ManNAc)1 (Rib-ol)1 (*)1 (P)3 (PP-Und)1. n CDP-ribitol + G13172 <=> n CMP + G13173 (R12869, EC 2.7.8.14). Catalysed by CDP-ribitol ribitolphosphotransferase / teichoic acid ribitol-phosphate polymerase: GLW17_02095.
UDP-N-acetyl-alpha-D-glucosamine => UDP-2-acetamido-4-dehydro-2,6-dideoxyglucose. UDP-N-acetyl-alpha-D-glucosamine <=> UDP-2-acetamido-4-dehydro-2,6-dideoxyglucose + H2O (R10266, EC 4.2.1.135). Catalysed by UDP-N-acetylglucosamine 4,6-dehydratase: GLW17_05045.
Phosphatidylglycerol + Glc2-DAG => GroP-Glc2DAG. Phosphatidylglycerol + Glc2-DAG <=> 1,2-Diacyl-sn-glycerol + GroP-Glc2DAG (R12900, EC 2.7.8.20). Catalysed by lipoteichoic acid synthase: GLW17_10325.
Phosphatidylglycerol + GroP-Glc2DAG => Polyglycerolphosphate lipoteichoic acid. n Phosphatidylglycerol + GroP-Glc2DAG <=> n 1,2-Diacyl-sn-glycerol + Polyglycerolphosphate lipoteichoic acid (R12901). Catalysed by lipoteichoic acid synthase: GLW17_10325.
UDP-D-glucose + 1,2-Diacyl-sn-glycerol => alpha-Glc-DAG. UDP-D-glucose + 1,2-Diacyl-sn-glycerol <=> UDP + alpha-Glc-DAG (R12902, EC 2.4.1.337). Catalysed by 1,2-diacylglycerol 3-alpha-glucosyltransferase: GLW17_11080.
Phosphatidylglycerol + GroP-Gal-Glc-DAG => Polyglycerolphosphate lipoteichoic acid. n Phosphatidylglycerol + GroP-Gal-Glc-DAG <=> n 1,2-Diacyl-sn-glycerol + Polyglycerolphosphate lipoteichoic acid (R12813). Catalysed by lipoteichoic acid synthase: GLW17_10325.

## Other genes on the map
GLW17_00995: LytR family transcriptional regulator [K01005; EC 2.7.8.-]
GLW17_01875: LytR family transcriptional regulator [K01005; EC 2.7.8.-]
GLW17_05065: transcriptional regulator [K01005; EC 2.7.8.-]

## Compounds on the reference map, across all species
UDP-N-acetyl-alpha-D-glucosamine; Choline; D-Alanine; CDP-choline; Phosphatidylglycerol; CDP-glycerol; Choline phosphate; 1,2-Diacyl-sn-glycerol; CDP-ribitol; di-trans,poly-cis-Undecaprenyl diphosphate; UDP-2-acetamido-4-dehydro-2,6-dideoxyglucose; di-trans,poly-cis-Undecaprenyl phosphate; N-Acetyl-beta-D-mannosaminyl-(1->4)-N-acetyl-alpha-D-glucosaminyl-diphospho-ditrans,octacis-undecaprenol; UDP-D-glucose; UDP-D-galactose; UDP-N-acetyl-D-glucosamine; UDP-N-acetyl-D-galactosamine; UDP-N-acetyl-D-mannosamine; beta-GlcNAc-P-undecaprenol; N-Acetyl-alpha-D-glucosaminyl-diphospho-ditrans,octacis-undecaprenol; 4-O-[(2R)-1-Glycerophospho]-N-acetyl-beta-D-mannosaminyl-(1->4)-N-acetyl-alpha-D-glucosaminyl-diphospho-ditrans,octacis-undecaprenol; PolyGroP-WTA; alpha-Glycosylated WTA; Und-PP-GlcNAc-ManNAc-GroP-RboP; PolyRboP-WTA; beta-Glycosylated WTA; (Ala)1 (Glc)1 (GlcNAc)1 (Gro)1 (ManNAc)1 (Rib-ol)2 (*)1 (P)3 (PP-Und)1; (GlcNAc)1 (Gro)2 (ManNAc)1 (P)2 (PP-Und)1; (GlcNAc)1 (Gro)2 (ManNAc)1 (Rib-ol)1 (*)1 (P)3 (PP-Und)1; alpha-O-GlcNAcylated WTA; (Ala)1 (GlcNAc)2 (Gro)2 (ManNAc)1 (Rib-ol)1 (*)1 (P)3 (PP-Und)1; beta-O-GlcNAcylated WTA; (Ala)1 (GlcNAc)2 (Gro)2 (ManNAc)1 (Rib-ol)1 (*)1 (P)3 (PP-Und)1; (GlcNAc)2 (Gro)2 (ManNAc)1 (Rib-ol)1 (*)1 (P)3 (PP-Und)1; (Ala)1 (GlcNAc)2 (Gro)2 (ManNAc)1 (Rib-ol)1 (*)1 (P)3 (PP-Und)1; (Ala)1 (Glc)1 (GlcNAc)1 (Gro)2 (ManNAc)1 (*)1 (P)2 (PP-Und)1; beta-Glc-DAG; Glc2-DAG; GroP-Glc2DAG; Polyglycerolphosphate lipoteichoic acid; (DAG)1 (Glc)2 (GlcNAc)1 (Gro)2 (*)1 (P)2; (Ala)1 (DAG)1 (Glc)2 (GlcNAc)1 (Gro)2 (*)1 (P)2; alpha-Glc-DAG; GalGlc-DAG; GroP-Gal-Glc-DAG; Polyglycerolphosphate lipoteichoic acid; Und-P-Gal; (DAG)1 (Gal)2 (Glc)1 (Gro)2 (*)1 (P)2; (Ala)1 (DAG)1 (Gal)2 (Glc)1 (Gro)2 (*)1 (P)2; UDP-AATGal; (FucNAc4N)1 (PP-Und)1; (FucNAc4N)1 (Glc)1 (PP-Und)1; (FucNAc4N)1 (Glc)1 (Rib-ol)1 (P)1 (PP-Und)1; (FucNAc4N)1 (GalNAc)1 (Glc)1 (Rib-ol)1 (P)1 (PP-Und)1; (FucNAc4N)1 (GalNAc)2 (Glc)1 (Rib-ol)1 (P)1 (PP-Und)1; (Cho)1 (FucNAc4N)1 (GalNAc)2 (Glc)1 (Rib-ol)1 (P)2 (PP-Und)1; (Cho)2 (FucNAc4N)1 (GalNAc)2 (Glc)1 (Rib-ol)1 (P)3 (PP-Und)1; (Cho)4 (FucNAc4N)2 (GalNAc)4 (Glc)2 (Rib-ol)2 (*)1 (P)6 (PP-Und)1; (Cho)4 (DAG)1 (FucNAc4N)2 (GalNAc)4 (Glc)3 (Rib-ol)2 (*)1 (P)6

## Related pathways
Glycerolipid metabolism; Terpenoid backbone biosynthesis
